Model Exported from COBRA Toolbox (hongzhonglu/yeast_GEM_multi_omics_analysis): Pentose and glucuronate interconversions
Organism: Saccharomyces cerevisiae S288C
6 reactions and 2 genes.

1. arabinose reductase
   H+ + L-arabinose + NADPH → L-arabinitol + NADP(+)  (cytoplasm)
   Genes: GRE3 [YHR104W]

2. L-arabinitol:NAD+ 4-oxidoreductase (L-xylulose-forming)
   L-arabinitol + NAD → H+ + NADH + L-xylulose  (cytoplasm)

3. Xylitol:NADP+ 4-oxidoreductase (L-xylulose-forming)
   H+ + NADPH + L-xylulose ⇌ NADP(+) + xylitol  (cytoplasm)

4. xylose reductase
   D-xylose + H+ + NADPH → NADP(+) + xylitol  (cytoplasm)
   Genes: GRE3 [YHR104W]

5. D-arabinitol:NAT 4-oxidoreductase
   NAD + D-arabinitol → D-xylulose + H+ + NADH  (cytoplasm)

6. xylulokinase
   ATP + D-xylulose → ADP + D-xylulose 5-phosphate + H+  (cytoplasm)
   Genes: XKS1 [YGR194C]

Genes: GRE3, XKS1